Pathway: Microbial metabolism in diverse environments - Gordonia sp. YC-JH1 (part 3 of 3)
KEGG pathway goc01120
Organism: Gordonia sp. YC-JH1 (Prokaryotes > Bacteria > Actinomycetota > Gordonia)
Genes are placed on KEGG's reference pathway by orthology. The organism may not use every step.

## Further reactions
  Cholest-4-en-3-one <=> Delta4-Dafachronic acid. Cholest-4-en-3-one + 6 Reduced ferredoxin + 6 H+ + 3 Oxygen <=> Delta4-Dafachronic acid + 6 Oxidized ferredoxin + 4 H2O (R11357, EC 1.14.15.29). Catalysed by cholest-4-en-3-one 26-monooxygenase: CXX93_00535.
  Delta4-Dafachronic acid <=> (25S)-3-Oxocholest-4-en-26-oyl-CoA. ATP + Delta4-Dafachronic acid + CoA <=> AMP + Diphosphate + (25S)-3-Oxocholest-4-en-26-oyl-CoA (R10770, EC 6.2.1.42). Catalysed by 3-oxocholest-4-en-26-oate---CoA ligase: CXX93_06325.
  (25S)-3-Oxocholest-4-en-26-oyl-CoA <=> 3-Oxocholest-4,24-dien-26-oyl-CoA. (25S)-3-Oxocholest-4-en-26-oyl-CoA + Acceptor <=> 3-Oxocholest-4,24-dien-26-oyl-CoA + Reduced acceptor (R13463, EC 1.3.99.-). Catalysed by 3-oxocholest-4-en-26-oyl-CoA dehydrogenase alpha subunit: CXX93_00430; 3-oxocholest-4-en-26-oyl-CoA dehydrogenase beta subunit: CXX93_00435.
  (25R)-3-Oxocholest-4-en-26-oate <=> (25R)-3-Oxocholest-4-en-26-oyl-CoA. (25R)-3-Oxocholest-4-en-26-oate + ATP + CoA <=> (25R)-3-Oxocholest-4-en-26-oyl-CoA + AMP + Diphosphate (R13461, EC 6.2.1.42). Catalysed by 3-oxocholest-4-en-26-oate---CoA ligase: CXX93_06325.
  Pyridoxamine <=> Pyridoxal. Pyridoxamine + H2O + Oxygen <=> Pyridoxal + Ammonia + Hydrogen peroxide (R01710, EC 1.4.3.5). Catalysed by pyridoxamine 5'-phosphate oxidase: pdxH (CXX93_18180).
  Pyridoxine <=> Pyridoxal. Pyridoxine + Oxygen <=> Pyridoxal + Hydrogen peroxide (R01711, EC 1.4.3.5). Catalysed by pyridoxamine 5'-phosphate oxidase: pdxH.
  L-Homoserine <=> O-Phospho-L-homoserine. ATP + L-Homoserine <=> ADP + O-Phospho-L-homoserine (R01771, EC 2.7.1.39). Catalysed by homoserine kinase: CXX93_15470.
  O-Phospho-L-homoserine <=> L-Threonine. O-Phospho-L-homoserine + H2O <=> L-Threonine + Orthophosphate (R01466, EC 4.2.3.1). Catalysed by threonine synthase: CXX93_15475.
  L-Homoserine <=> L-Aspartate 4-semialdehyde. L-Homoserine + NAD+ <=> L-Aspartate 4-semialdehyde + NADH + H+ (R01773, EC 1.1.1.3). Catalysed by homoserine dehydrogenase: CXX93_15480.
  L-Homoserine <=> L-Aspartate 4-semialdehyde. L-Homoserine + NADP+ <=> L-Aspartate 4-semialdehyde + NADPH + H+ (R01775, EC 1.1.1.3). Catalysed by homoserine dehydrogenase: CXX93_15480.
  L-Homoserine <=> O-Succinyl-L-homoserine. Succinyl-CoA + L-Homoserine <=> CoA + O-Succinyl-L-homoserine (R01777, EC 2.3.1.46). Catalysed by homoserine O-acetyltransferase/O-succinyltransferase: CXX93_16170; homoserine O-succinyltransferase/O-acetyltransferase: CXX93_12250.
  Androstenedione <=> Androsta-1,4-diene-3,17-dione. Androstenedione + Acceptor <=> Androsta-1,4-diene-3,17-dione + Reduced acceptor (R09884, EC 1.3.99.4). Catalysed by 3-oxosteroid 1-dehydrogenase: CXX93_06405.
  Androsta-1,4-diene-3,17-dione <=> 9alpha-Hydroxyandrosta-1,4-diene-3,17-dione. Androsta-1,4-diene-3,17-dione + 2 Reduced ferredoxin + 2 H+ + Oxygen <=> 9alpha-Hydroxyandrosta-1,4-diene-3,17-dione + 2 Oxidized ferredoxin + H2O (R09860, EC 1.14.15.30). Catalysed by 3-ketosteroid 9alpha-monooxygenase subunit A: CXX93_06455; 3-ketosteroid 9alpha-monooxygenase subunit B: CXX93_06935.
  3-Hydroxy-9,10-secoandrosta-1,3,5(10)-triene-9,17-dione <=> 3,4-Dihydroxy-9,10-secoandrosta-1,3,5(10)-triene-9,17-dione. 3-Hydroxy-9,10-secoandrosta-1,3,5(10)-triene-9,17-dione + Reduced FMN + Oxygen <=> 3,4-Dihydroxy-9,10-secoandrosta-1,3,5(10)-triene-9,17-dione + FMN + H2O (R09819, EC 1.14.14.12). Catalysed by 3-hydroxy-9,10-secoandrosta-1,3,5(10)-triene-9,17-dione monooxygenase: CXX93_06460.
  3,4-Dihydroxy-9,10-secoandrosta-1,3,5(10)-triene-9,17-dione <=> 3-Hydroxy-5,9,17-trioxo-4,5:9,10-disecoandrosta-1(10),2-dien-4-oate. 3,4-Dihydroxy-9,10-secoandrosta-1,3,5(10)-triene-9,17-dione + Oxygen <=> 3-Hydroxy-5,9,17-trioxo-4,5:9,10-disecoandrosta-1(10),2-dien-4-oate (R04597, EC 1.13.11.25). Catalysed by 3,4-dihydroxy-9,10-secoandrosta-1,3,5(10)-triene-9,17-dione 4,5-dioxygenase: CXX93_06465.
  3-[(3aS,4S,7aS)-7a-Methyl-1,5-dioxo-octahydro-1H-inden-4-yl]propanoyl-CoA <=> 3-[(3aS,4S,5R,7aS)-5-Hydroxy-7a-methyl-1-oxooctahydro-1H-inden-4-yl]propanoyl-CoA (R13475, EC 1.1.-.-). Catalysed by hydroxylacyl dehydrogenase: CXX93_05950.
  N-Succinyl-LL-2,6-diaminoheptanedioate <=> LL-2,6-Diaminoheptanedioate. N-Succinyl-LL-2,6-diaminoheptanedioate + H2O <=> Succinate + LL-2,6-Diaminoheptanedioate (R02734, EC 3.5.1.18). Catalysed by succinyl-diaminopimelate desuccinylase: CXX93_05600, CXX93_08445.
  LL-2,6-Diaminoheptanedioate <=> meso-2,6-Diaminoheptanedioate (R02735, EC 5.1.1.7). Catalysed by diaminopimelate epimerase: CXX93_13830.
  meso-2,6-Diaminoheptanedioate <=> L-Lysine. meso-2,6-Diaminoheptanedioate <=> L-Lysine + CO2 (R00451, EC 4.1.1.20). Catalysed by diaminopimelate decarboxylase: lysA (CXX93_15485).
  D-Fructose <=> D-Fructose 1-phosphate. Protein N(pi)-phospho-L-histidine + D-Fructose <=> Protein histidine + D-Fructose 1-phosphate (R03232, EC 2.7.1.202). Catalysed by fructose PTS system EIIBC or EIIC component: CXX93_13815.
  2-Carboxy-2,5-dihydro-5-oxofuran-2-acetate <=> 3-Carboxy-cis,cis-muconate (R03307, EC 5.5.1.2). Catalysed by 3-carboxy-cis,cis-muconate cycloisomerase: CXX93_01750.
  2-Carboxy-2,5-dihydro-5-oxofuran-2-acetate <=> 2-Oxo-2,3-dihydrofuran-5-acetate. 2-Carboxy-2,5-dihydro-5-oxofuran-2-acetate <=> 2-Oxo-2,3-dihydrofuran-5-acetate + CO2 (R03470, EC 4.1.1.44). Catalysed by 4-carboxymuconolactone decarboxylase: CXX93_18585; 3-oxoadipate enol-lactonase / 4-carboxymuconolactone decarboxylase: pcaC.
  D-Allose 6-phosphate <=> D-Allulose 6-phosphate (R09030, EC 5.3.1.6). Catalysed by ribose 5-phosphate isomerase B: CXX93_14660.
  3-Hydroxy-3-(4-methylpent-3-en-1-yl)glutaryl-CoA <=> 7-Methyl-3-oxo-6-octenoyl-CoA. 3-Hydroxy-3-(4-methylpent-3-en-1-yl)glutaryl-CoA <=> 7-Methyl-3-oxo-6-octenoyl-CoA + Acetate (R08090, EC 4.1.3.4). Catalysed by hydroxymethylglutaryl-CoA lyase: CXX93_13965.
  7-Methyl-3-oxo-6-octenoyl-CoA <=> 5-Methylhex-4-enoyl-CoA + Acetyl-CoA. 7-Methyl-3-oxo-6-octenoyl-CoA + CoA <=> 5-Methylhex-4-enoyl-CoA + Acetyl-CoA (R08091, EC 2.3.1.16). Catalysed by acetyl-CoA acyltransferase: CXX93_00540, CXX93_14790.
  (2E)-5-Methylhexa-2,4-dienoyl-CoA <=> 3-Hydroxy-5-methylhex-4-enoyl-CoA. (2E)-5-Methylhexa-2,4-dienoyl-CoA + H2O <=> 3-Hydroxy-5-methylhex-4-enoyl-CoA (R08093, EC 4.2.1.17). Catalysed by enoyl-CoA hydratase: CXX93_08625, CXX93_18950; 3-hydroxyacyl-CoA dehydrogenase / enoyl-CoA hydratase / 3-hydroxybutyryl-CoA epimerase: CXX93_04015.
  3-Hydroxy-5-methylhex-4-enoyl-CoA <=> 5-Methyl-3-oxo-4-hexenoyl-CoA. 3-Hydroxy-5-methylhex-4-enoyl-CoA + NAD+ <=> 5-Methyl-3-oxo-4-hexenoyl-CoA + NADH + H+ (R08094, EC 1.1.1.35). Catalysed by 3-hydroxyacyl-CoA dehydrogenase / enoyl-CoA hydratase / 3-hydroxybutyryl-CoA epimerase: CXX93_04015.
  5-Methyl-3-oxo-4-hexenoyl-CoA <=> 3-Methylcrotonyl-CoA. 5-Methyl-3-oxo-4-hexenoyl-CoA + CoA <=> 3-Methylcrotonyl-CoA + Acetyl-CoA (R08095, EC 2.3.1.16). Catalysed by acetyl-CoA acyltransferase: CXX93_00540, CXX93_14790.
  2-Chloromaleylacetate <=> 2-Maleylacetate. 2-Chloromaleylacetate + NADH <=> 2-Maleylacetate + NAD+ + Cl- (R05355, EC 1.3.1.32). Catalysed by maleylacetate reductase: CXX93_13575.
  O-Phospho-L-serine <=> 3-Phosphonooxypyruvate. O-Phospho-L-serine + 2-Oxoglutarate <=> 3-Phosphonooxypyruvate + L-Glutamate (R04173, EC 2.6.1.52). Catalysed by phosphoserine aminotransferase: CXX93_18205.
  2,3,4,5-Tetrahydrodipicolinate <=> (2S,4S)-4-Hydroxy-2,3,4,5-tetrahydrodipicolinate. 2,3,4,5-Tetrahydrodipicolinate + NAD+ + H2O <=> (2S,4S)-4-Hydroxy-2,3,4,5-tetrahydrodipicolinate + NADH + H+ (R04198, EC 1.17.1.8). Catalysed by 4-hydroxy-tetrahydrodipicolinate reductase: CXX93_14025.
  2,3,4,5-Tetrahydrodipicolinate <=> (2S,4S)-4-Hydroxy-2,3,4,5-tetrahydrodipicolinate. 2,3,4,5-Tetrahydrodipicolinate + NADP+ + H2O <=> (2S,4S)-4-Hydroxy-2,3,4,5-tetrahydrodipicolinate + NADPH + H+ (R04199, EC 1.17.1.8). Catalysed by 4-hydroxy-tetrahydrodipicolinate reductase: CXX93_14025.
  2-Bromomaleylacetate <=> 2-Maleylacetate. 2-Bromomaleylacetate + NADH + H+ <=> 2-Maleylacetate + NAD+ + Bromide (R07781, EC 1.3.1.32). Catalysed by maleylacetate reductase: CXX93_13575.
  2,3,4,5-Tetrahydrodipicolinate <=> N-Succinyl-2-L-amino-6-oxoheptanedioate. Succinyl-CoA + 2,3,4,5-Tetrahydrodipicolinate + H2O <=> CoA + N-Succinyl-2-L-amino-6-oxoheptanedioate (R04365, EC 2.3.1.117). Catalysed by 2,3,4,5-tetrahydropyridine-2,6-dicarboxylate N-succinyltransferase: dapD (CXX93_08440).
  N-Succinyl-LL-2,6-diaminoheptanedioate <=> N-Succinyl-2-L-amino-6-oxoheptanedioate. N-Succinyl-LL-2,6-diaminoheptanedioate + 2-Oxoglutarate <=> N-Succinyl-2-L-amino-6-oxoheptanedioate + L-Glutamate (R04475, EC 2.6.1.17). Catalysed by acetylornithine/N-succinyldiaminopimelate aminotransferase: CXX93_11510; N-succinyldiaminopimelate aminotransferase: CXX93_18305.
  Chloroacetaldehyde <=> Chloroacetic acid. Chloroacetaldehyde + NAD+ + H2O <=> Chloroacetic acid + NADH + H+ (R05286, EC 1.2.1.3). Catalysed by aldehyde dehydrogenase (NAD+): CXX93_00355, CXX93_01615, CXX93_18570.
  Chloroacetic acid <=> Glycolate. Chloroacetic acid + H2O <=> Glycolate + Hydrochloric acid (R05287, EC 3.8.1.2). Catalysed by 2-haloacid dehalogenase: CXX93_15500.
  trans-3-Chloro-2-propene-1-ol <=> trans-3-Chloroallyl aldehyde. trans-3-Chloro-2-propene-1-ol + NAD+ <=> trans-3-Chloroallyl aldehyde + NADH + H+ (R05233, EC 1.1.1.1). Catalysed by S-(hydroxymethyl)glutathione dehydrogenase / alcohol dehydrogenase: CXX93_10280; alcohol dehydrogenase, propanol-preferring: CXX93_04905.
  trans-3-Chloroallyl aldehyde <=> trans-3-Chloroacrylic acid. trans-3-Chloroallyl aldehyde + H2O <=> trans-3-Chloroacrylic acid + 2 H+ (R05237, EC 1.2.1.3). Catalysed by aldehyde dehydrogenase (NAD+): CXX93_00355, CXX93_01615, CXX93_18570.
  cis-3-Chloro-2-propene-1-ol <=> cis-3-Chloroallyl aldehyde. cis-3-Chloro-2-propene-1-ol + NAD+ <=> cis-3-Chloroallyl aldehyde + NADH + H+ (R05234, EC 1.1.1.1). Catalysed by S-(hydroxymethyl)glutathione dehydrogenase / alcohol dehydrogenase: CXX93_10280; alcohol dehydrogenase, propanol-preferring: CXX93_04905.
  cis-3-Chloroallyl aldehyde <=> cis-3-Chloroacrylic acid. cis-3-Chloroallyl aldehyde + H2O <=> cis-3-Chloroacrylic acid + 2 H+ (R05238, EC 1.2.1.3). Catalysed by aldehyde dehydrogenase (NAD+): CXX93_00355, CXX93_01615, CXX93_18570.
  2,4-Dichlorophenol <=> 3,5-Dichlorocatechol. 2,4-Dichlorophenol + Oxygen + NADPH + H+ <=> 3,5-Dichlorocatechol + NADP+ + H2O (R03997, EC 1.14.13.20). Catalysed by 2,4-dichlorophenol 6-monooxygenase: CXX93_14715.
  Fluorene <=> Fluoren-9-ol. Fluorene + Oxygen + NADH + H+ <=> Fluoren-9-ol + NAD+ + H2O (R05422, EC 1.14.12.-). Catalysed by dibenzofuran dioxygenase subunit alpha: CXX93_01865; dibenzofuran dioxygenase subunit beta: CXX93_01860.
  Fluoren-9-one <=> 1-Hydro-1,1a-dihydroxy-9-fluorenone. Fluoren-9-one + Oxygen + H+ + NADH <=> 1-Hydro-1,1a-dihydroxy-9-fluorenone + NAD+ (R07799, EC 1.14.12.-). Catalysed by dibenzofuran dioxygenase subunit alpha: CXX93_01865; dibenzofuran dioxygenase subunit beta: CXX93_01860.
  Phenylacetaldehyde <=> Phenylacetic acid. Phenylacetaldehyde + NAD+ + H2O <=> Phenylacetic acid + NADH + H+ (R02536, EC 1.2.1.39). Catalysed by phenylacetaldehyde dehydrogenase: CXX93_18465.
  Benzoylacetyl-CoA <=> Benzoyl-CoA. Benzoylacetyl-CoA + CoA <=> Benzoyl-CoA + Acetyl-CoA (R05506, EC 2.3.1.16). Catalysed by acetyl-CoA acyltransferase: CXX93_00540, CXX93_14790.
  Phenylpropanoate <=> cis-3-(Carboxy-ethyl)-3,5-cyclo-hexadiene-1,2-diol. Phenylpropanoate + Oxygen + NADH + H+ <=> cis-3-(Carboxy-ethyl)-3,5-cyclo-hexadiene-1,2-diol + NAD+ (R06782, EC 1.14.12.19). Catalysed by 3-phenylpropionate/trans-cinnamate dioxygenase ferredoxin reductase component: CXX93_00990, CXX93_01790, CXX93_03465, CXX93_04050.
  Dibenzofuran <=> 2,2',3-Trihydroxybiphenyl. Dibenzofuran + Oxygen + NADH + H+ <=> 2,2',3-Trihydroxybiphenyl + NAD+ (R05434, EC 1.14.12.-). Catalysed by dibenzofuran dioxygenase subunit alpha: CXX93_01865; dibenzofuran dioxygenase subunit beta: CXX93_01860.
  Dibenzo-p-dioxin <=> 2,2',3-Trihydroxydiphenylether. Dibenzo-p-dioxin + Oxygen + NADH + H+ <=> 2,2',3-Trihydroxydiphenylether + NAD+ (R05439, EC 1.14.12.-). Catalysed by dibenzofuran dioxygenase subunit alpha: CXX93_01865; dibenzofuran dioxygenase subunit beta: CXX93_01860.
  4-Chlorophenol <=> 4-Chlorocatechol. 4-Chlorophenol + Oxygen + NADPH + H+ <=> 4-Chlorocatechol + NADP+ + H2O (R05441, EC 1.14.13.20). Catalysed by 2,4-dichlorophenol 6-monooxygenase: CXX93_14715.
  4-Chlorocatechol <=> 3-Chloro-cis,cis-muconate. 4-Chlorocatechol + Oxygen <=> 3-Chloro-cis,cis-muconate (R04258, EC 1.13.11.1). Catalysed by catechol 1,2-dioxygenase: catA.
  Ferulate <=> Feruloyl-CoA. Ferulate + CoA + ATP <=> Feruloyl-CoA + Products of ATP breakdown (R05744, EC 6.2.1.34). Catalysed by trans-feruloyl-CoA synthase: CXX93_14415.
  Limonene-1,2-epoxide <=> Limonene-1,2-diol. Limonene-1,2-epoxide + H2O <=> Limonene-1,2-diol (R05784, EC 3.3.2.8). Catalysed by limonene-1,2-epoxide hydrolase: CXX93_17315.
  2,5-Dichloro-4-oxohex-2-enedioate <=> 2-Chloro-3-oxoadipate. 2,5-Dichloro-4-oxohex-2-enedioate + 2 NADH + 2 H+ <=> 2-Chloro-3-oxoadipate + Hydrochloric acid + 2 NAD+ (R06848, EC 1.3.1.32). Catalysed by maleylacetate reductase: CXX93_13575.
  1-Hydroxymethylnaphthalene <=> 1-Naphthaldehyde. 1-Hydroxymethylnaphthalene + NAD+ <=> 1-Naphthaldehyde + NADH + H+ (R06917, EC 1.1.1.1). Catalysed by S-(hydroxymethyl)glutathione dehydrogenase / alcohol dehydrogenase: CXX93_10280; alcohol dehydrogenase, propanol-preferring: CXX93_04905.
  (2-Naphthyl)methanol <=> 2-Naphthaldehyde. (2-Naphthyl)methanol + NAD+ <=> 2-Naphthaldehyde + NADH + H+ (R06927, EC 1.1.1.1). Catalysed by S-(hydroxymethyl)glutathione dehydrogenase / alcohol dehydrogenase: CXX93_10280; alcohol dehydrogenase, propanol-preferring: CXX93_04905.
  2-Phenylacetamide <=> Phenylacetic acid. 2-Phenylacetamide + H2O <=> Phenylacetic acid + Ammonia (R02540, EC 3.5.1.4). Catalysed by amidase: CXX93_00810, CXX93_02405.
  Benzamide <=> Benzoate. Benzamide + H2O <=> Benzoate + Ammonia (R05590, EC 3.5.1.4). Catalysed by amidase: CXX93_00810, CXX93_02405.
  Links (R)-(+)-Citronellal and Citronellate. (R)-(+)-Citronellal + NAD+ + H2O <=> Citronellate + NADH + H+ (R08087, EC 1.2.1.-). Catalysed by citronellol/citronellal dehydrogenase: CXX93_02205.
  Links (S)-(-)-Citronellal and Citronellate. (S)-(-)-Citronellal + NAD+ + H2O <=> Citronellate + NADH + H+ (R08096, EC 1.2.1.-). Catalysed by citronellol/citronellal dehydrogenase: CXX93_02205.
  2-Fluorobenzoate <=> 2-Fluorocyclohexadiene-cis,cis-1,2-diol-1-carboxylate. 2-Fluorobenzoate + NADH + H+ + Oxygen <=> 2-Fluorocyclohexadiene-cis,cis-1,2-diol-1-carboxylate + NAD+ (R08100, EC 1.14.12.10). Catalysed by benzoate/toluate 1,2-dioxygenase subunit alpha: benA; benzoate/toluate 1,2-dioxygenase reductase component: CXX93_01345.
  2-Fluorobenzoate <=> 6-Fluorocyclohexadiene-cis,cis-1,2-diol-1-carboxylate. 2-Fluorobenzoate + NADH + H+ + Oxygen <=> 6-Fluorocyclohexadiene-cis,cis-1,2-diol-1-carboxylate + NAD+ (R08101, EC 1.14.12.10). Catalysed by benzoate/toluate 1,2-dioxygenase subunit alpha: benA; benzoate/toluate 1,2-dioxygenase reductase component: CXX93_01345.
  3-Fluorocatechol <=> 2-Fluoro-cis,cis-muconate. 3-Fluorocatechol + Oxygen <=> 2-Fluoro-cis,cis-muconate (R08114, EC 1.13.11.1). Catalysed by catechol 1,2-dioxygenase: catA.
  4-Fluorocatechol <=> 3-Fluoro-cis,cis-muconate. 4-Fluorocatechol + Oxygen <=> 3-Fluoro-cis,cis-muconate (R08115, EC 1.13.11.1). Catalysed by catechol 1,2-dioxygenase: catA.
  3-Fluorobenzoate <=> 3-Fluorocyclohexadiene-cis,cis-1,2-diol-1-carboxylate. 3-Fluorobenzoate + NADH + Oxygen + H+ <=> 3-Fluorocyclohexadiene-cis,cis-1,2-diol-1-carboxylate + NAD+ (R08108, EC 1.14.12.10). Catalysed by benzoate/toluate 1,2-dioxygenase subunit alpha: benA; benzoate/toluate 1,2-dioxygenase reductase component: CXX93_01345.
  3-Fluorobenzoate <=> 5-Fluorocyclohexadiene-cis,cis-1,2-diol-1-carboxylate. 3-Fluorobenzoate + NADH + H+ + Oxygen <=> 5-Fluorocyclohexadiene-cis,cis-1,2-diol-1-carboxylate + NAD+ (R08109, EC 1.14.12.10). Catalysed by benzoate/toluate 1,2-dioxygenase subunit alpha: benA; benzoate/toluate 1,2-dioxygenase reductase component: CXX93_01345.
  4-Fluorobenzoate <=> 4-Fluorocyclohexadiene-cis,cis-1,2-diol-1-carboxylate. 4-Fluorobenzoate + NADH + H+ + Oxygen <=> 4-Fluorocyclohexadiene-cis,cis-1,2-diol-1-carboxylate + NAD+ (R08110, EC 1.14.12.10). Catalysed by benzoate/toluate 1,2-dioxygenase subunit alpha: benA; benzoate/toluate 1,2-dioxygenase reductase component: CXX93_01345.
  Tetrachlorocatechol <=> Tetrachloro-cis,cis-muconate. Tetrachlorocatechol + Oxygen <=> Tetrachloro-cis,cis-muconate (R09134, EC 1.13.11.1). Catalysed by catechol 1,2-dioxygenase: catA.
  2,3,5-Trichloromaleylacetate <=> 2,4-Dichloro-3-oxoadipate. 2,3,5-Trichloromaleylacetate + 2 NADH + 2 H+ <=> 2,4-Dichloro-3-oxoadipate + 2 NAD+ + Hydrochloric acid (R09137, EC 1.3.1.32). Catalysed by maleylacetate reductase: CXX93_13575.
  2,3,5-Trichloromaleylacetate <=> 2,4-Dichloro-3-oxoadipate. 2,3,5-Trichloromaleylacetate + 2 NADPH + 2 H+ <=> 2,4-Dichloro-3-oxoadipate + 2 NADP+ + Hydrochloric acid (R09138, EC 1.3.1.32). Catalysed by maleylacetate reductase: CXX93_13575.
  2-Chloro-5-methylmaleylacetate <=> 5-Methylmaleylacetate. 2-Chloro-5-methylmaleylacetate + NADH + H+ <=> 5-Methylmaleylacetate + NAD+ + Hydrochloric acid (R09223, EC 1.3.1.32). Catalysed by maleylacetate reductase: CXX93_13575.
  5-Methylmaleylacetate <=> 2-Methyl-3-oxoadipate. 5-Methylmaleylacetate + NADH + H+ <=> 2-Methyl-3-oxoadipate + NAD+ (R09224, EC 1.3.1.32). Catalysed by maleylacetate reductase: CXX93_13575.
  (4S)-Limonene-1,2-epoxide <=> (1R,2R,4S)-Limonene-1,2-diol. (4S)-Limonene-1,2-epoxide + H2O <=> (1R,2R,4S)-Limonene-1,2-diol (R09387, EC 3.3.2.8). Catalysed by limonene-1,2-epoxide hydrolase: CXX93_17315.
  5-Androstene-3,17-dione <=> Androstenedione (R09955, EC 5.3.3.1). Catalysed by steroid Delta-isomerase: CXX93_00530, CXX93_03165.
  Links beta-Citronellol and (R)-(+)-Citronellal. beta-Citronellol + NAD+ <=> (R)-(+)-Citronellal + NADH + H+ (R10125, EC 1.1.1.-). Catalysed by citronellol/citronellal dehydrogenase: CXX93_02205.
  Links (-)-Citronellol and (S)-(-)-Citronellal. (-)-Citronellol + NAD+ <=> (S)-(-)-Citronellal + NADH + H+ (R10126, EC 1.1.1.-). Catalysed by citronellol/citronellal dehydrogenase: CXX93_02205.
  Methanesulfonic acid <=> Sulfite. Methanesulfonic acid + Reduced FMN + Oxygen <=> FMN + Sulfite + H2O + Formaldehyde (R10206, EC 1.14.14.34, 1.14.14.5). Catalysed by FMN reductase: CXX93_07445; alkanesulfonate monooxygenase: CXX93_12340, CXX93_17235.
  3,24-Dioxocholest-4-en-26-oyl-CoA <=> 3-Oxochol-4-en-24-oyl-CoA. 3,24-Dioxocholest-4-en-26-oyl-CoA + CoA <=> 3-Oxochol-4-en-24-oyl-CoA + Propanoyl-CoA (R13467, EC 2.3.1.16). Catalysed by acetyl-CoA acyltransferase: CXX93_00540, CXX93_14790.
  3-Oxochol-4-en-24-oyl-CoA <=> 3-Oxochol-4,22-dien-24-oyl-CoA. 3-Oxochol-4-en-24-oyl-CoA + Acceptor <=> 3-Oxochol-4,22-dien-24-oyl-CoA + Reduced acceptor (R13468, EC 1.3.99.-). Catalysed by 3-oxochol-4-en-24-oyl-CoA dehydrogenase: CXX93_06295.
  (22S)-Hydroxy-3-oxochol-4-en-24-oyl-CoA <=> 3,22-Dioxochol-4-en-24-oyl-CoA. (22S)-Hydroxy-3-oxochol-4-en-24-oyl-CoA + NAD+ <=> 3,22-Dioxochol-4-en-24-oyl-CoA + NADH + H+ (R13470, EC 1.1.1.-). Catalysed by (22S)-hydroxy-3-oxochol-4-en-24-oyl-CoA dehydrogenase: CXX93_00420.
  3,22-Dioxochol-4-en-24-oyl-CoA <=> 3-Oxopregnene-20-carboxyl-CoA. 3,22-Dioxochol-4-en-24-oyl-CoA + CoA <=> 3-Oxopregnene-20-carboxyl-CoA + Acetyl-CoA (R13471, EC 2.3.1.16). Catalysed by acetyl-CoA acyltransferase: CXX93_00540, CXX93_14790.
  3-Oxo-4,17-pregnadiene-20-carboxyl-CoA <=> 17-Hydroxy-3-oxo-4-pregnene-20-carboxyl-CoA. 3-Oxo-4,17-pregnadiene-20-carboxyl-CoA + H2O <=> 17-Hydroxy-3-oxo-4-pregnene-20-carboxyl-CoA (R13473, EC 4.2.1.-). Catalysed by 3-oxo-4,17-pregnadiene-20-carboxyl-CoA hydratase alpha subunit: CXX93_06310; 3-oxo-4,17-pregnadiene-20-carboxyl-CoA hydratase beta subunit: CXX93_06315.
  17-Hydroxy-3-oxo-4-pregnene-20-carboxyl-CoA <=> Androstenedione. 17-Hydroxy-3-oxo-4-pregnene-20-carboxyl-CoA <=> Androstenedione + Propanoyl-CoA (R13474, EC 4.1.3.-). Catalysed by 17-hydroxy-3-oxo-4-pregnene-20-carboxyl-CoA lyase: CXX93_06320.
  (2E)-3-[(3aS,4S,5R,7aS)-5-Hydroxy-7a-methyl-1-oxooctahydro-1H-inden-4-yl]prop-2-enoyl-CoA <=> 3-[(3aS,4S,5R,7aS)-5-Hydroxy-7a-methyl-1-oxooctahydro-1H-inden-4-yl]-3-hydroxypropanoyl-CoA. (2E)-3-[(3aS,4S,5R,7aS)-5-Hydroxy-7a-methyl-1-oxooctahydro-1H-inden-4-yl]prop-2-enoyl-CoA + H2O <=> 3-[(3aS,4S,5R,7aS)-5-Hydroxy-7a-methyl-1-oxooctahydro-1H-inden-4-yl]-3-hydroxypropanoyl-CoA (R13477, EC 4.2.1.-). Catalysed by enoyl-CoA hydratase: CXX93_13640.
  3-[(3aS,4S,5R,7aS)-5-Hydroxy-7a-methyl-1-oxooctahydro-1H-inden-4-yl]-3-oxopropanoyl-CoA <=> (3aS,4S,5R,7aS)-5-Hydroxy-7a-methyl-1-oxooctahydro-1H-indene-4-carboxyl-CoA + Acetyl-CoA. 3-[(3aS,4S,5R,7aS)-5-Hydroxy-7a-methyl-1-oxooctahydro-1H-inden-4-yl]-3-oxopropanoyl-CoA + CoA <=> (3aS,4S,5R,7aS)-5-Hydroxy-7a-methyl-1-oxooctahydro-1H-indene-4-carboxyl-CoA + Acetyl-CoA (R13479, EC 2.3.1.16). Catalysed by acetyl-CoA acyltransferase: CXX93_00540, CXX93_14790.
  (3aS,4S,5R,7aS)-5-Hydroxy-7a-methyl-1-oxooctahydro-1H-indene-4-carboxyl-CoA <=> (7aS)-7a-Methyl-1,5-dioxo-2,3,5,6,7,7a-hexahydro-1H-indene-4-carboxyl-CoA (R13480). Catalysed by hydroxylacyl dehydrogenase: CXX93_05950; acyl-CoA dehydrogenase: CXX93_00605.
  (3R)-2-(2-carboxyethyl)-3-methyl-6-oxocyclohex-1-ene-1-carboxyl-CoA <=> 9-Carboxy-6-methyl-3,7-dioxononanoyl-CoA. (3R)-2-(2-carboxyethyl)-3-methyl-6-oxocyclohex-1-ene-1-carboxyl-CoA + H2O <=> 9-Carboxy-6-methyl-3,7-dioxononanoyl-CoA (R13482, EC 4.1.-.-). Catalysed by COCHEA-CoA hydrolase beta subunit: CXX93_00600.
  9-Carboxy-6-methyl-3,7-dioxononanoyl-CoA <=> 7-Carboxy-4-methyl-5-oxoheptanoyl-CoA. 9-Carboxy-6-methyl-3,7-dioxononanoyl-CoA + CoA <=> 7-Carboxy-4-methyl-5-oxoheptanoyl-CoA + Acetyl-CoA (R13483, EC 2.3.1.16). Catalysed by acetyl-CoA acyltransferase: CXX93_00540, CXX93_14790.

## Other genes on the map
  CXX93_01930: CoA transferase [K01796; EC 5.1.99.4]
  CXX93_06975: CoA transferase [K01796; EC 5.1.99.4]
  CXX93_03455: 2Fe-2S ferredoxin [K04755]
  sfnG (CXX93_12325): dimethyl sulfone monooxygenase SfnG [K17228; EC 1.14.14.35]
  CXX93_06300: acyl-CoA dehydrogenase [K22821; EC 1.3.99.-]
  CXX93_06305: acyl-CoA dehydrogenase [K22822; EC 1.3.99.-]
  CXX93_06400: 3-alpha,7-alpha, 12-alpha-trihydroxy-5-beta-cholest-24-enoyl-CoA hydratase [K28218; EC 4.2.1.-]
  CXX93_06510: acyl-CoA dehydrogenase [K28221; EC 1.3.99.-]
  CXX93_05945: acyl-CoA dehydrogenase [K28222; EC 1.3.99.-]
  CXX93_00580: KR domain-containing protein [K28225; EC 1.1.-.-]
  CXX93_00590: enoyl-CoA hydratase [K28227; EC 4.1.-.-]
  CXX93_06520: acyl-CoA dehydrogenase [K28230; EC 1.3.99.-]
  CXX93_06525: enoyl-CoA hydratase [K28232; EC 4.2.1.-]

## Modules complete in this genome
  Ectoine biosynthesis, aspartate => ectoine (M00033)
  Pentose phosphate pathway, non-oxidative phase, fructose-6P => ribose-5P (M00007)
  Assimilatory sulfate reduction, sulfate => H2S (M00176)
  Phosphate acetyltransferase-acetate kinase pathway, acetyl-CoA => acetate (M00579)
  Methylcitrate cycle (M00982)
